Tetracycline biosynthesis in Pseudomonas fulva (strain 12-X)
Subsystem of Path2Models BMID000000141658, a genome-scale metabolic model of Pseudomonas fulva (strain 12-X). It holds 1 reaction and 5 genes.
The model assigns no subsystems; reactions are grouped by the KEGG pathway of their KEGG reaction, so a group may be only a fragment of its pathway. Arrows are two-way because the pipeline did not curate directions.

reaction | equation | compartment | EC | gene rule | PMID
MNXR358_i: Acetyl-CoA:carbon-dioxide ligase (ADP-forming) | H(+) + malonyl-CoA(5-) + ADP + phosphate <=> acetyl-CoA(4-) + ATP + bicarbonate | intracellular | 6.4.1.2 | Psefu_3067 or Psefu_3416 or Psefu_4012 or Psefu_4013 or Psefu_0580 | -